One subsystem of SRR9220443.asm1 (Gibbons-Lab/2021_microbiome_course_data), a genome-scale metabolic model of an organism or community that the file does not name: 59 reactions and 11 genes.
The model file names no subsystems; reactions are grouped by the subsystem or pathway that their identifiers have in BiGG, VMH, KEGG or MetaCyc, so a group may be only a fragment of its pathway.

- 3-Hydroxypentoyl-CoA + NADP+ -> 3 Oxopentanoyl CoA + H+ + NADPH in the cytosol. 3R 3 Hydroxypentanoyl CoA reductase, encoded by k141_20_239.
- 3 Oxopentanoyl CoA + CoA -> Acetyl-CoA + Propanoyl-CoA in the cytosol. 3 Oxopentanoyl CoA thiolase, no gene assigned.
- Acetyl-CoA + 8 H+ + 3 Malonyl CoA + 6 NADPH -> 3 CO2 + 4 CoA + 2 H2O + 6 NADP+ + Octanoate (n-C8:0) in the cytosol. Fatty acid synthase  n C80   lumped reaction (EC 2.3.1.85), encoded by k141_24_238.
- 3 H+ + Malonyl CoA + 2 NADPH + Octanoate (n-C8:0) -> CO2 + CoA + Decanoate (n-C10:0) + H2O + 2 NADP+ in the cytosol. Fatty acid synthase  n C100 (EC 2.3.1.85), encoded by k141_24_238.
- Decanoate (n-C10:0) + 3 H+ + Malonyl CoA + 2 NADPH -> CO2 + CoA + Dodecanoate (n-C12:0) + H2O + 2 NADP+ in the cytosol. Fatty acid synthase  n C120 (EC 2.3.1.85), encoded by k141_24_238.
- Dodecanoate (n-C12:0) + 3 H+ + Malonyl CoA + 2 NADPH -> CO2 + CoA + H2O + 2 NADP+ + Tetradecanoate (n-C14:0) in the cytosol. Fatty acid synthase  n C140 (EC 2.3.1.85), encoded by k141_24_238.
- ATP + 7 CoA + 6 FAD + 6 H2O + 6 NAD+ + Tetradecanoate (n-C14:0) -> 7 Acetyl-CoA + AMP + 6 FADH2 + 6 H+ + 6 NADH + Diphosphate in the cytosol. Fatty acid oxidation (tetradecanoate), encoded by k141_20_239.
- 3 H+ + Malonyl CoA + 2 NADPH + Tetradecanoate (n-C14:0) -> CO2 + CoA + H2O + Hexadecanoate (n-C16:0) + 2 NADP+ in the cytosol. Fatty acid synthase  n C160 (EC 2.3.1.85), encoded by k141_24_238.
- ATP + 8 CoA + 7 FAD + 7 H2O + Hexadecanoate (n-C16:0) + 7 NAD+ -> 8 Acetyl-CoA + AMP + 7 FADH2 + 7 H+ + 7 NADH + Diphosphate in the cytosol. Fatty acid oxidation (n-C16:0), encoded by k141_20_239.
- 3 H+ + Hexadecanoate (n-C16:0) + Malonyl CoA + 2 NADPH -> CO2 + CoA + H2O + 2 NADP+ + Octadecanoate (n-C18:0) in the cytosol. Fatty acid synthase  n C180 (EC 2.3.1.85), encoded by k141_24_238.
- ATP + 9 CoA + 8 FAD + 8 H2O + 8 NAD+ + Octadecanoate (n-C18:0) -> 9 Acetyl-CoA + AMP + 8 FADH2 + 8 H+ + 8 NADH + Diphosphate in the cytosol. Fatty acid oxidation (octadecanoate), encoded by k141_20_239.
- 4 H+ + Hexadecanoate (n-C16:0) + Malonyl CoA + 3 NADPH + O2 -> CO2 + CoA + 3 H2O + 3 NADP+ + Octadecenoate (n-C18:1) in the cytosol. Fatty acid synthase  n C181, encoded by k141_24_238.
- ATP + 9 CoA + 7 FAD + 8 H2O + 8 NAD+ + Octadecenoate (n-C18:1) -> 9 Acetyl-CoA + AMP + 7 FADH2 + 8 H+ + 8 NADH + Diphosphate in the cytosol. FAO10, encoded by k141_20_239.
- 4 H+ + Malonyl CoA + 3 NADPH + O2 + Tetradecanoate (n-C14:0) -> CO2 + CoA + 3 H2O + Hexadecenoate (n-C16:1) + 3 NADP+ in the cytosol. Fatty acid synthase  n C161, encoded by k141_24_238.
- ATP + 8 CoA + 6 FAD + 7 H2O + Hexadecenoate (n-C16:1) + 7 NAD+ -> 8 Acetyl-CoA + AMP + 6 FADH2 + 7 H+ + 7 NADH + Diphosphate in the cytosol. FAO11, encoded by k141_20_239.
- ATP + CoA + Dodecanoate (n-C12:0) -> AMP + Dodecanoyl-CoA (n-C12:0CoA) + Diphosphate in the cytosol. Long-Chain-Fatty-Acid Coenzyme A Ligase, encoded by k141_0_99 or k141_10_31 or k141_17_124 or k141_20_290.
- H+ + NADPH + O2 + Stearoyl-CoA (n-C18:0CoA) -> 2 H2O + NADP+ + Octadecenoyl-CoA (n-C18:1CoA) in the cytosol. Stearoyl CoA desaturase  n C180CoA   n C181CoA (EC 1.14.19.1), no gene assigned.
- H2O + Hep 2 enoyl CoA <-> 3 Hydroxyheptanoyl CoA in the cytosol. 3 hydroxyacyl CoA dehydratase  3 hydroxyheptanoyl CoA, encoded by k141_20_239.
- 3 Hydroxyheptanoyl CoA + NAD+ -> 3 oxoheptanoyl CoA + H+ + NADH in the cytosol. 3 hydroxyacyl CoA dehydrogenase   3 oxoheptaryl CoA, encoded by k141_20_239.
- H2O + Nona 2 enoyl CoA <-> 3 Hydroxynonanoyl CoA in the cytosol. 3 hydroxyacyl CoA dehydratase  3 hydroxynonanoyl CoA, encoded by k141_20_239.
- 3 Hydroxynonanoyl CoA + NAD+ -> 3 Oxononanoyl CoA + H+ + NADH in the cytosol. 3 hydroxyacyl CoA dehydrogenase  3 oxononaryl CoA, encoded by k141_20_239.
- H2O + Phenyl deca 2 enoyl CoA <-> 3 Hydroxyphenyldecanoyl CoA in the cytosol. 3 hydroxyacyl CoA dehydratase  3 hydroxyphenyldecanoyl CoA, encoded by k141_20_239.
- 3 Hydroxyphenyldecanoyl CoA + NAD+ -> 3 Oxophenyldecanoyl CoA + H+ + NADH in the cytosol. 3 hydroxyacyl CoA dehydrogenase  3 oxophenydecanoyl CoA, encoded by k141_20_239.
- H2O + Phenyl nona 2 enoyl CoA <-> 3 Hydroxyphenylnonanoyl CoA in the cytosol. 3 hydroxyacyl CoA dehydratase  3 hydroxyphenylnonanoyl CoA, encoded by k141_20_239.
- 3 Hydroxyphenylnonanoyl CoA + NAD+ -> 3 Oxophenylnonanoyl CoA + H+ + NADH in the cytosol. 3 hydroxyacyl CoA dehydrogenase  3 oxophenynonanoyl CoA, encoded by k141_20_239.
- H2O + Phenyl octa 2 enoyl CoA <-> 3 Hydroxyphenyloctanoyl CoA in the cytosol. 3 hydroxyacyl CoA dehydratase  3 hydroxyphenyloctanoyl CoA, encoded by k141_20_239.
- 3 Hydroxyphenyloctanoyl CoA + NAD+ -> 3 Oxophenyloctanoyl CoA + H+ + NADH in the cytosol. 3 hydroxyacyl CoA dehydrogenase  3 oxophenyoctanoyl CoA, encoded by k141_20_239.
- H2O + Phenyl hepta 2 enoyl CoA <-> 3 Hydroxyphenylheptanoyl CoA in the cytosol. 3 hydroxyacyl CoA dehydratase  3 hydroxyphenylheptanoyl CoA, encoded by k141_20_239.
- 3 Hydroxyphenylheptanoyl CoA + NAD+ -> 3 Oxophenylheptanoyl CoA + H+ + NADH in the cytosol. 3 hydroxyacyl CoA dehydrogenase  3 oxophenyheptanoyl CoA, encoded by k141_20_239.
- H2O + Phenyl hexa 2 enoyl CoA <-> 3 Hydroxyphenylhexanoyl CoA in the cytosol. 3 hydroxyacyl CoA dehydratase  3 hydroxyphenylhexanoyl CoA, encoded by k141_20_239.
- 3 Hydroxyphenylhexanoyl CoA + NAD+ -> 3 Oxophenylhexanoyl CoA + H+ + NADH in the cytosol. 3 hydroxyacyl CoA dehydrogenase  3 oxophenyhexanoyl CoA, encoded by k141_20_239.
- H2O + Phenyl pent 2 enoyl CoA <-> 3 Hydroxyphenylpentanoyl CoA in the cytosol. 3 hydroxyacyl CoA dehydratase  3 hydroxyphenylpentanoyl CoA, encoded by k141_20_239.
- 3 Hydroxyphenylpentanoyl CoA + NAD+ -> 3 Oxophenylpentanoyl CoA + H+ + NADH in the cytosol. 3 hydroxyacyl CoA dehydrogenase  3 oxophenypentanoyl CoA, encoded by k141_20_239.
- H2O + 4 Phenyl but 2 enoyl CoA <-> 3 Hydroxyphenylbutanoyl CoA in the cytosol. 3 hydroxyacyl CoA dehydratase  3 hydroxyphenylbutyryl CoA, encoded by k141_20_239.
- 3 Hydroxyphenylbutanoyl CoA + NAD+ -> 3 Oxophenylbutanoyl CoA + H+ + NADH in the cytosol. 3 hydroxyacyl CoA dehydrogenase  3 oxophenybutyryl CoA, encoded by k141_20_239.
- 6 acetylthiohex 2 enoyl CoA + H2O <-> 3 Hydroxy 6 acetylthiohexanoyl CoA in the cytosol. 3 hydroxyacyl CoA dehydratase  3 hydroxy 6 acetylthiohexanoyl CoA, encoded by k141_20_239.
- 3 Hydroxy 6 acetylthiohexanoyl CoA + NAD+ -> 3 Oxo 6 acetylthiohexanoyl CoA + H+ + NADH in the cytosol. 3 hydroxyacyl CoA dehydrogenase  3 oxo 6acetylthiohexanoyl CoA, encoded by k141_20_239.
- S 3 hydroxy 7Z tetradecenyl CoA <-> H2O + Trans cis tetradeca 2 7 dienoyl CoA in the cytosol. 3 hydroxyacyl CoA dehydratase  3 hydroxy  7Z  tetradecenyl CoA, encoded by k141_20_239.
- S 3 hydroxy 5Z dodedecenyl CoA <-> Trans cis dodedeca 2 5 dienoyl CoA + H2O in the cytosol. 3 hydroxyacyl CoA dehydratase  3 hydroxy  5Z  dodedecenyl CoA, encoded by k141_20_239.
- 3-hydroxy-(5Z)-dodecenoyl-CoA <-> H2O + Trans cis tetradeca 2 5 dienoyl CoA in the cytosol. 3 hydroxyacyl CoA dehydratase  3 hydroxy  5Z  tetradecenyl CoA, encoded by k141_20_239.
- S 3 hydroxy 5Z 8Z tetradecedienyl CoA <-> H2O + Trans cis cis tetradec 2 5 8 trienoyl CoA in the cytosol. 3 hydroxyacyl CoA dehydratase  3 hydroxy  5Z 8Z  tetradec dienyl CoA, encoded by k141_20_239.
- S 3 hydroxy 6Z dodedecenyl CoA <-> Trans cis dodedec 2 6 dienoyl CoA + H2O in the cytosol. 3 hydroxyacyl CoA dehydratase  3 hydroxy  6Z  dodedecenyl CoA, encoded by k141_20_239.
- 3 Hydroxy 4Z decenoyl CoA <-> 2 trans 4 cis decadienoyl CoA + H2O in the cytosol. 3 hydroxyacyl CoA dehydratase  3 hydroxy  4Z  decenyl CoA, encoded by k141_20_239.
- 2 trans 4 cis decadienoyl CoA + H+ + NADPH -> Trans-Dec-2-enoyl-CoA + NADP+ in the cytosol. 2 4 dienoyl CoA reductase, encoded by k141_4_16.
- H2O + Linoleic coenzyme A -> CoA + H+ + Linoleic acid (all cis C18:2) n-6 in the cytosol. Linoleoyl-CoA hydrolase (18:2(9Z,12Z)) (EC 3.1.2.2), encoded by k141_24_71.
- ATP + CoA + Tetradecenoate (n-C14:1) -> AMP + Diphosphate + Tetradecenoyl-CoA (n-C14:1CoA) in the cytosol. Fatty acid  CoA ligase  tetradecenoate (EC 6.2.1.3), encoded by k141_0_99 or k141_10_31 or k141_17_124 or k141_17_3 or k141_20_290.
- ATP + CoA + Hexanoate (n-C6:0) -> AMP + Hexanoyl-CoA (n-C6:0CoA) + Diphosphate in the cytosol. Fatty acid  CoA ligase  hexanoate, no gene assigned.
- S 3 hydroxy 7Z tetradecenyl CoA + NAD+ -> 3 oxo 7Z tetradecenyl CoA + H+ + NADH in the cytosol. 3 hydroxyacyl CoA dehydrogenase  3 oxo  7Z  tetradecenyl CoA, encoded by k141_20_239.
- S 3 hydroxy 5Z dodedecenyl CoA + NAD+ -> 3 oxo 5Z dodedecenyl CoA + H+ + NADH in the cytosol. 3 hydroxyacyl CoA dehydrogenase  3 oxo  5Z  dodedecenyl CoA, encoded by k141_20_239.
- 3-hydroxy-(5Z)-dodecenoyl-CoA + NAD+ -> 3 oxo 5Z tetradecenyl CoA + H+ + NADH in the cytosol. 3 hydroxyacyl CoA dehydrogenase  3 oxo  5Z  tetradecenyl CoA, encoded by k141_20_239.
- S 3 hydroxy 5Z 8Z tetradecedienyl CoA + NAD+ -> 3 oxo 5Z 8Z tetradec dienyl CoA + H+ + NADH in the cytosol. 3 hydroxyacyl CoA dehydrogenase  3 oxo  5Z 8Z  tetradec dienyl CoA, encoded by k141_20_239.
- S 3 hydroxy 6Z dodedecenyl CoA + NAD+ -> 3 oxo 6Z dodedecenyl CoA + H+ + NADH in the cytosol. 3 hydroxyacyl CoA dehydrogenase  3 oxo  6Z  dodedecenyl CoA, encoded by k141_20_239.
- 3 Hydroxy 4Z decenoyl CoA + NAD+ -> 3 oxo 4Z decenoyl CoA + H+ + NADH in the cytosol. 3 hydroxyacyl CoA dehydrogenase  3 oxo  4Z  decenyl CoA, encoded by k141_20_239.
- H2O + Vaccenyl coenzyme A -> CoA + H+ + Vaccenic acid in the cytosol. Palmitoyl Coenzyme A Hydrolase, encoded by k141_24_71.
- H+ + Malonyl CoA -> Acetyl-CoA + CO2 in the cytosol. Malonyl-CoA Decarboxylase cytoplasmic (EC 4.1.1.9), encoded by k141_24_239 and k141_24_240.
- H2O + Pentanoyl-CoA -> CoA + H+ + Pentanoate in the cytosol. Fatty acid CoA thioesterase  pentanoate, encoded by k141_24_71.
- ATP + CoA + Pentanoate -> AMP + Diphosphate + Pentanoyl-CoA in the cytosol. Fatty acid  CoA ligase  pentanoate, no gene assigned.
- H2O + Heptanoyl-COA -> CoA + H+ + Heptanoate in the cytosol. Fatty acid CoA thioesterase  heptanoate, encoded by k141_24_71.
- ATP + CoA + Heptanoate -> AMP + Heptanoyl-COA + Diphosphate in the cytosol. Acyl-CoA synthetase (7:0), encoded by k141_0_99 or k141_17_3.

Subsystem: Fatty Acid Metabolism